phospholipid biosynthesis CL(15:0cyclo/16:0/15:0cyclo/16:1(9Z))

Organism: Pseudomonas aeruginosa PAO1
Source: PAMDB

Proteins:
Glycerol-3-phosphate acyltransferase (plsB, PA3673); Phosphatidylserine decarboxylase proenzyme (psd, PA4957)

Metabolites:
Coenzyme A; Phosphate; Dihydroxyacetone phosphate; L-Serine; Carbon dioxide; Water; NADP; NADPH; Pyrophosphate; Hydrogen Ion; PS(16:0/16:0); PE(15:0/16:0); PE(16:0/15:0); Cytidine triphosphate; Cytidine monophosphate; Glycerol 3-phosphate; PGP(16:0/16:0); Stearoyl-CoA; Ethanolamine